Path2Models BMID000000142045: Pyruvate metabolism
Organism: Acidaminococcus intestini (strain RyC-MR95)
27 reactions and 33 genes.
The model assigns no subsystems; reactions are grouped by the KEGG pathway of their KEGG reaction, so a group may be only a fragment of its pathway. Arrows are two-way because the pipeline did not curate directions.

reaction | equation | compartment | EC | gene rule | PMID
MNXR2338_i: (S)-malate hydro-lyase (fumarate-forming) | H2O + fumarate(2-) <=> (S)-malate | intracellular | 4.2.1.2 | Acin_2402 | -
MNXR3470_i: (S)-malate:NAD+ oxidoreductase (decarboxylating) | NAD(+) + (S)-malate <=> NADH(2-) + CO(2) + pyruvate | intracellular | 1.1.1.38, 1.1.1.39, 1.1.1.40, 4.1.1.3 | Acin_1469 or Acin_1699 | -
MNXR4383_i: ATP:oxaloacetate carboxy-lyase (transphosphorylating;phosphoenolpyruvate-forming) | CO(2) + ADP + phosphoenolpyruvate <=> ATP + oxaloacetate | intracellular | 4.1.1.49 | Acin_0475 | -
MNXR4112_i: Pyruvate:carbon-dioxide ligase (ADP-forming) | pyruvate + ATP + bicarbonate <=> H(+) + oxaloacetate + ADP + phosphate | intracellular | 6.4.1.1 | Acin_0904 or Acin_0298 or Acin_0943 | -
MNXR3932_i: oxaloacetate carboxy-lyase (pyruvate-forming) | H(+) + oxaloacetate <=> CO(2) + pyruvate | intracellular | 1.1.1.38, 1.1.1.40, 4.1.1.-, 4.1.1.3 | Acin_0298 or Acin_0943 or Acin_0904 | -
MNXR59103_i: pyruvate:thiamin diphosphate acetaldehydetransferase (decarboxylating) | H(+) + H(+) + pyruvate + Thiamine diphosphate <=> CO(2) + 2-Hydroxyethyl-ThPP | intracellular | 1.2.4.1, 2.2.1.6, 4.1.1.1 | Acin_0041 or Acin_0108 or Acin_0109 or Acin_2175 | -
MNXR59470_i: R03270 | H(+) + [Dihydrolipoyllysine-residue acetyltransferase] S-acetyldihydrolipoyllysine + Thiamine diphosphate <=> 2-Hydroxyethyl-ThPP + Enzyme N6-(lipoyl)lysine | intracellular | 1.2.4.1 | Acin_2175 | -
MNXR60456_i: enzyme N6-(dihydrolipoyl)lysine:NAD+ oxidoreductase | H(+) + NADH(2-) + Enzyme N6-(lipoyl)lysine <=> dihydrolipoylprotein + NAD(+) | intracellular | 1.8.1.4 | Acin_2175 or Acin_0620 or Acin_0621 or Acin_0622 or Acin_0623 or Acin_1566 or Acin_1567 or Acin_1568 or Acin_1569 | -
MNXR15075_i: acetyl-CoA:enzyme N6-(dihydrolipoyl)lysine S-acetyltransferase | dihydrolipoylprotein + acetyl-CoA(4-) <=> CoA + [Dihydrolipoyllysine-residue acetyltransferase] S-acetyldihydrolipoyllysine | intracellular | 2.3.1.12 | Acin_2175 | -
MNXR3215_i: (S)-Lactate:NAD+ oxidoreductase | H(+) + NADH(2-) + pyruvate <=> (S)-lactate + NAD(+) | intracellular | 1.1.1.27 | Acin_0505 or Acin_2417 | -
MNXR3190_i: (S)-Lactate:ferricytochrome-c 2-oxidoreductase | 2 H(+) + pyruvate + 2 ferrocytochrome c <=> (S)-lactate + 2 ferricytochrome c | intracellular | 1.1.2.3 | Acin_0505 or Acin_2417 | -
MNXR6946_i: (S)-Lactate:oxaloacetate oxidoreductase | pyruvate + (S)-malate <=> (S)-lactate + oxaloacetate | intracellular | 1.1.99.7 | Acin_0505 or Acin_2417 | -
MNXR4381_i: phosphate:oxaloacetate carboxy-lyase (adding phosphate;phosphoenolpyruvate-forming) | H(+) + oxaloacetate + phosphate <=> CO(2) + H2O + phosphoenolpyruvate | intracellular | 4.1.1.31 | Acin_0475 | -
MNXR56605_i: pyruvate:ferredoxin 2-oxidoreductase (CoA-acetylating) | H(+) + CO(2) + reduced ferredoxin + acetyl-CoA(4-) <=> CoA + oxidized ferredoxin + pyruvate | intracellular | 1.2.7.-, 1.2.7.1 | Acin_2025 or Acin_2175 or Acin_0057 or Acin_2032 | -
MNXR4545_i: ATP:pyruvate 2-O-phosphotransferase | pyruvate + ATP <=> H(+) + ADP + phosphoenolpyruvate | intracellular | 2.7.1.40 | Acin_1656 or Acin_2168 | -
MNXR4414_i: ATP:pyruvate,water phosphotransferase | H2O + pyruvate + ATP <=> 2 H(+) + AMP + phosphoenolpyruvate + phosphate | intracellular | 2.7.9.2 | Acin_2168 or Acin_1656 | -
MNXR15015_i: NTP:pyruvate O2-phosphotransferase | pyruvate + ribonucleoside triphosphate <=> ribonucleoside diphosphate + phosphoenolpyruvate | intracellular | 2.7.1.40 | Acin_1656 or Acin_2168 | -
MNXR55831_i: GTP:oxaloacetate carboxy-lyase (adding GTP;phosphoenolpyruvate-forming) | H(+) + oxaloacetate + GTP <=> CO(2) + GDP(2-) + phosphoenolpyruvate | intracellular | 4.1.1.32 | Acin_0475 | -
MNXR57656_i: ITP:oxaloacetate carboxy-lyase (adding ITP; phosphoenolpyruvate-forming) | H(+) + CO(2) + phosphoenolpyruvate + IDP <=> ITP(3-) + oxaloacetate | intracellular | 4.1.1.32, 4.1.1.49 | Acin_0475 | -
MNXR3212_i: (R)-Lactate:NAD+ oxidoreductase | H(+) + NADH(2-) + pyruvate <=> (R)-lactate + NAD(+) | intracellular | 1.1.1.28 | Acin_1206 | -
MNXR4175_i: Acetyl-CoA:formate C-acetyltransferase | CoA + pyruvate <=> acetyl-CoA(4-) + formate | intracellular | 1.97.1.4, 2.3.1.54 | Acin_2025 or Acin_2175 | -
MNXR341_i: Acetyl-CoA:acetyl-CoA C-acetyltransferase | CoA + acetoacetyl-CoA(4-) <=> 2 acetyl-CoA(4-) | intracellular | 2.3.1.16, 2.3.1.9 | Acin_0440 or Acin_0719 | -
MNXR3135_i: acetyl-CoA:3-methyl-2-oxobutanoate C-acetyltransferase (thioester-hydrolysing, carboxymethyl-forming) | H2O + acetyl-CoA(4-) + 3-methyl-2-oxobutanoate <=> H(+) + CoA + (2S)-2-isopropylmalate(2-) | intracellular | 2.3.3.13, 4.1.3.12 | Acin_2404 | -
MNXR4502_i: acetyl-CoA:phosphate acetyltransferase | CoA + acetyl phosphate(2-) <=> acetyl-CoA(4-) + phosphate | intracellular | 2.3.1.8 | Acin_2042 | -
MNXR390_i: ATP:acetate phosphotransferase | acetyl phosphate(2-) + ADP <=> acetate + ATP | intracellular | 2.7.2.1, 2.7.2.15 | Acin_1629 | -
MNXR8294_i: diphosphate:acetate phosphotransferase | acetyl phosphate(2-) + phosphate <=> diphosphate(3-) + acetate | intracellular | 2.7.2.12 | Acin_1629 | -
MNXR3231_i: (R)-S-Lactoylglutathione methylglyoxal-lyase (isomerizing) | methylglyoxal + glutathione <=> (R)-S-lactoylglutathionate(1-) | intracellular | 4.4.1.5 | Acin_1474 | -